Pathway: Glutathione metabolism - Lactobacillus acidophilus FSI4
KEGG pathway laf00480
Organism: Lactobacillus acidophilus FSI4 (Prokaryotes > Bacteria > Bacilli > Lactobacillus)
Projected from a reference pathway through KEGG orthologs, so not all of it need apply to this organism.
Class: Metabolism > Metabolism of other amino acids

## Reactions
  NADPH + Glutathione disulfide => NADP+ + Glutathione. 2 Glutathione + NADP+ <=> Glutathione disulfide + NADPH + H+ (R00115, EC 1.8.1.7). Catalysed by glutathione reductase (NADPH): SD55_1115.
  Cys-Gly => Glycine + L-Cysteine. Cys-Gly + H2O <=> L-Cysteine + Glycine (R00899, EC 3.4.11.2). Catalysed by aminopeptidase N: pepN (SD55_1845).
  R-S-Cysteinylglycine => S-Substituted L-cysteine + Glycine. R-S-Cysteinylglycine + H2O <=> S-Substituted L-cysteine + Glycine (R04951, EC 3.4.11.2). Catalysed by aminopeptidase N: pepN.
  NADP+ => NADPH. 6-Phospho-D-gluconate + NADP+ <=> D-Ribulose 5-phosphate + CO2 + NADPH + H+ (R01528, EC 1.1.1.44). Catalysed by 6-phosphogluconate dehydrogenase: SD55_1961.
  NADP+ => NADPH. beta-D-Glucose 6-phosphate + NADP+ <=> D-Glucono-1,5-lactone 6-phosphate + NADPH + H+ (R02736, EC 1.1.1.363, 1.1.1.49). Catalysed by glucose-6-phosphate 1-dehydrogenase: SD55_0409.
  L-Ornithine => Putrescine. L-Ornithine <=> Putrescine + CO2 (R00670, EC 4.1.1.17). Catalysed by ornithine decarboxylase: SD55_1011.
